pentose phosphate pathway (non-oxidative branch) II in an organism or community that the file does not name
Subsystem of BT (cumbof/muODE), a genome-scale metabolic model of an organism or community that the file does not name. It holds 19 reactions and 9 genes.

1. diphosphate:D-fructose-6-phosphate 1-phosphotransferase, EC 2.7.1.90
   PPi + D-fructose-6-phosphate => H+ + Phosphate + D-fructose-1,6-bisphosphate  (cytosol)
   Genes: CP092641_1_1239 or CP092641_1_3018 or CP092641_1_3832 or CP092641_1_4811
   KEGG R00764; MetaNetX MNXR106672

2. D-fructose-1,6-bisphosphate D-glyceraldehyde-3-phosphate-lyase (glycerone-phosphate-forming), EC 4.1.2.13
   D-fructose-1,6-bisphosphate <=> Glycerone-phosphate + Glyceraldehyde3-phosphate  (cytosol)
   Genes: CP092641_1_3836 or CP092641_1_4397 or CP092641_1_4430
   KEGG R01068; MetaNetX MNXR99459

3. Sedoheptulose 1,7-bisphosphate D-glyceraldehyde-3-phosphate-lyase, EC 4.1.2.13
   Sedoheptulose 1,7-bisphosphate <=> Glycerone-phosphate + D-Erythrose4-phosphate  (cytosol)
   Genes: CP092641_1_3836 or CP092641_1_4397 or CP092641_1_4430
   KEGG R01829; MetaNetX MNXR99461

4. D-Fructose 1-phosphate D-glyceraldehyde-3-phosphate-lyase, EC 4.1.2.13
   D-fructose-1-phosphate <=> Glycerone-phosphate + D-Glyceraldehyde  (cytosol)
   Genes: CP092641_1_3836 or CP092641_1_4397 or CP092641_1_4430
   KEGG R02568; MetaNetX MNXR99460

5. beta-D-fructose-1,6-bisphosphate D-glyceraldehyde-3-phosphate-lyase (glycerone-phosphate-forming), EC 4.1.2.13
   1,6-di-O-phosphonato-beta-D-fructofuranose <=> Glycerone-phosphate + Glyceraldehyde3-phosphate  (cytosol)
   Genes: CP092641_1_3836 or CP092641_1_4397 or CP092641_1_4430

6. D-Fructose 6-phosphate:D-glyceraldehyde-3-phosphate glycolaldehyde transferase, EC 2.2.1.1
   D-fructose-6-phosphate + Glyceraldehyde3-phosphate <=> D-Xylulose5-phosphate + D-Erythrose4-phosphate  (cytosol)
   Genes: CP092641_1_3057
   KEGG R01067; MetaNetX MNXR106812

7. D-Ribulose-5-phosphate 3-epimerase, EC 5.1.3.1
   D-Ribulose5-phosphate <=> D-Xylulose5-phosphate  (cytosol)
   Genes: CP092641_1_1840
   KEGG R01529; MetaNetX MNXR104083

8. Sedoheptulose-7-phosphate:D-glyceraldehyde-3-phosphate glycolaldehyde transferase, EC 2.2.1.1
   Glyceraldehyde3-phosphate + Sedoheptulose7-phosphate <=> ribose-5-phosphate + D-Xylulose5-phosphate  (cytosol)
   Genes: CP092641_1_3057
   MetaNetX MNXR107105

9. D-ribose-5-phosphate aldose-ketose-isomerase, EC 5.3.1.6
   ribose-5-phosphate <=> D-Ribulose5-phosphate  (cytosol)
   MetaNetX MNXR106809

10. D-ribose-5-phosphate aldose-ketose-isomerase, EC 5.3.1.6
   alpha-D-Ribose 5-phosphate <=> D-Ribulose5-phosphate  (cytosol)

11. sedoheptulose-7-phosphate:D-glyceraldehyde-3-phosphate glycolaldehydetransferase, EC 2.2.1.1
   ribose-5-phosphate + Aminofructose 6-phosphate <=> Sedoheptulose7-phosphate + Iminoerythrose 4-phosphate  (cytosol)
   Genes: CP092641_1_3057
   MetaNetX MNXR110376

12. D-Sedoheptulose-7-phosphate:thiamin diphosphate glycolaldehydetransferase, EC 2.2.1.1
   TPP + Sedoheptulose7-phosphate <=> ribose-5-phosphate + 2-(1,2-Dihydroxyethyl)-TPP  (cytosol)
   Genes: CP092641_1_3057
   MetaNetX MNXR110600

13. D-xylulose-5-phosphate:thiamin diphosphate glycolaldehydetransferase, EC 2.2.1.1
   TPP + D-Xylulose5-phosphate <=> Glyceraldehyde3-phosphate + 2-(1,2-Dihydroxyethyl)-TPP  (cytosol)
   Genes: CP092641_1_3057
   KEGG R06861; MetaNetX MNXR110598

14. Sedoheptulose-7-phosphate:D-glyceraldehyde-3-phosphate glycolaldehyde transferase, EC 2.2.1.1
   Glyceraldehyde3-phosphate + Sedoheptulose7-phosphate <=> D-Xylulose5-phosphate + alpha-D-Ribose 5-phosphate  (cytosol)
   Genes: CP092641_1_3057

15. beta-D-Fructose 6-phosphate:D-glyceraldehyde-3-phosphate glycolaldehyde transferase, EC 2.2.1.1
   Glyceraldehyde3-phosphate + 6-O-phosphonato-beta-D-fructofuranose <=> D-Xylulose5-phosphate + D-Erythrose4-phosphate  (cytosol)
   Genes: CP092641_1_3057

16. sedoheptulose-7-phosphate:D-glyceraldehyde-3-phosphate glycolaldehydetransferase, EC 2.2.1.1
   Aminofructose 6-phosphate + alpha-D-Ribose 5-phosphate <=> Sedoheptulose7-phosphate + Iminoerythrose 4-phosphate  (cytosol)
   Genes: CP092641_1_3057

17. D-Sedoheptulose-7-phosphate:thiamin diphosphate glycolaldehydetransferase, EC 2.2.1.1
   TPP + Sedoheptulose7-phosphate <=> 2-(1,2-Dihydroxyethyl)-TPP + alpha-D-Ribose 5-phosphate  (cytosol)
   Genes: CP092641_1_3057

18. diphosphate:beta-D-fructose-6-phosphate 1-phosphotransferase, EC 2.7.1.90
   PPi + 6-O-phosphonato-beta-D-fructofuranose => H+ + Phosphate + 1,6-di-O-phosphonato-beta-D-fructofuranose  (cytosol)
   Genes: CP092641_1_1239 or CP092641_1_3018 or CP092641_1_3832 or CP092641_1_4811

19. Ribulose Phosphate 3 Epimerase, EC 5.1.3.1
   L-ribulose-5-phosphate <=> L-Xylulose 5-phosphate  (cytosol)
   Genes: CP092641_1_1840